Pathway: Glycerolipid metabolism - Helicobacter pylori Shi112
KEGG pathway hhp00561
Organism: Helicobacter pylori Shi112 (Prokaryotes > Bacteria > Campylobacterota > Helicobacter)
Projected from a reference pathway through KEGG orthologs, so not all of it need apply to this organism.
Class: Metabolism > Lipid metabolism

Reactions
- 1-Acyl-sn-glycerol 3-phosphate => Phosphatidate. Phosphatidate + CoA <=> 1-Acyl-sn-glycerol 3-phosphate + Acyl-CoA (R02241, EC 2.3.1.51). Catalysed by 1-acyl-sn-glycerol-3-phosphate acyltransferase: HPSH112_06760.
- Acyl phosphate + sn-Glycerol 3-phosphate => 1-Acyl-sn-glycerol 3-phosphate. Acyl phosphate + sn-Glycerol 3-phosphate <=> 1-Acyl-sn-glycerol 3-phosphate + Orthophosphate (R12241, EC 2.3.1.275). Catalysed by acyl phosphate:glycerol-3-phosphate acyltransferase: HPSH112_07640.
- 1,2-Diacyl-sn-glycerol => Phosphatidate. ATP + 1,2-Diacyl-sn-glycerol <=> ADP + Phosphatidate (R02240, EC 2.7.1.107). Catalysed by diacylglycerol kinase (ATP): HPSH112_03520.
- Glycerol <=> D-Glyceraldehyde. Glycerol + NADP+ <=> D-Glyceraldehyde + NADPH + H+ (R01041, EC 1.1.1.2). Catalysed by alcohol dehydrogenase (NADP+): HPSH112_05460.
- Acyl-[acyl-carrier protein] => Acyl phosphate. Acyl-[acyl-carrier protein] + Orthophosphate <=> Acyl phosphate + Acyl-carrier protein (R12240, EC 2.3.1.274). Catalysed by phosphate acyltransferase: HPSH112_01055.
